Exchange and demand reactions in Brevundimonas bacteroides DSM 4726
Subsystem of EMBL GEMs Brevundimonas bacteroides DSM 4726, a genome-scale metabolic model of Brevundimonas bacteroides DSM 4726. It holds 136 reactions.

Boundary reactions, extracellular space, both ways: D-Glucose; H2O; H+; 2-Phosphoglycolate; L-Leucine; 3-Methylbutanoic acid; 3-Oxoadipate; 4-Hydroxybenzoate; Chloride; Dextrin; L-Arabinose; 4-Aminobutanoate; Acetaldehyde; Acetate; Phosphate; Adenosine; Ammonium; 2-Oxoglutarate; L-Malate; D-Alanyl-D-alanine; L-Asparagine; L-Cysteine; D-Alanine; L-Arginine; Allantoin; N-Acetyl-D-glucosamine(anhydrous)N-Acetylmuramic acid; Fe3+; L-Lysine; Ornithine; L-Aspartate; Arsenite; Arsenate; Potassium; L-Proline; Methanol; Butyrate (n-C4:0); Benzoate; Calcium; Catechol; Citrate; Magnesium; Mn2+; Co2+; Zinc; Succinate; Formate; Oxalate; CO2; Core oligosaccharide lipid A; Cu2+; Cu+; O2; L-Glutamate; Cytidine; Deoxyadenosine; Decanoate (n-C10:0); Deoxycytidine; Deoxyribose; D-Serine; Deoxyuridine; D-Galacturonate; Ethanolamine; Ethanol; H2; Fe2+; Formamide; D-Fructose; Fumarate; D-Galactose; D-Galactonate; D Galactarate; Reduced glutathione; D-Gluconate; D-Glucuronate; Glycerol; Oxidized glutathione; Hydrogen peroxide; Guanine; Hydrogen sulfide; 4-Hydroxyphenylacetate; Hexanoate (n-C6:0); Taurine; L-Isoleucine; KDO(2)-lipid IV(A); Lactose; KDO(2)-lipid (A); D-Malate; Maltoheptaose; Two linked disacharide pentapeptide murein units (uncrosslinked, middle of chain); Two disacharide linked murein units, pentapeptide crosslinked tetrapeptide (A2pm->D-ala) (middle of chain); Three disacharide linked murein units (pentapeptide crosslinked tetrapeptide (A2pm->D-ala) tetrapeptide corsslinked tetrapeptide (A2pm->D-ala)) (middle of chain); Two disacharide linked murein units, tetrapeptide corsslinked tetrapeptide (A2pm->D-ala) (middle of chain); Three disacharide linked murein units (tetrapeptide crosslinked tetrapeptide (A2pm->D-ala) & tetrapeptide corsslinked tetrapeptide (A2pm->D-ala)) (middle of chain); Two linked disacharide pentapeptide and tetrapeptide murein units (uncrosslinked, middle of chain); Two linked disacharide tetrapeptide murein units (uncrosslinked, middle of chain); Two linked disacharide tetrapeptide and tripeptide murein units (uncrosslinked, middle of chain); Two linked disacharide pentapeptide and tripeptide murein units (uncrosslinked, middle of chain); L-Methionine; L Methionine S oxide; Methanesulfonate; Nitrite; Nitrate; Uridine; Oxaloacetate; Octanoate (n-C8:0); Orotate; Phenylacetic acid; Propionate (n-C3:0); Putrescine; Pyruvate; Sulfate; L-Valine; Spermidine; Salmochelin-S4-Fe-III; Salmochelin-S4; D-Sorbitol; Shikimate; Sulfite; Sulfur; Sucrose; Thymidine; Thymine; Toluene; Thiosulfate; Undecaprenyl phosphate; Vanillin; Vanillate; Xylan (12 backbone units, 3 glcur side chain); Xylan (4 backbone units, 1 glcur side chain); Xylan (8 backbone units, 2 glcur side chain).

Boundary reactions, cytosol, leaves the system: 2-Octaprenyl-6-hydroxyphenol; P-Cresol; 5'-deoxyribose; Aminoacetaldehyde; Heme O; Lipoate (protein bound).